One subsystem of KBase model GCF_000737535.1, a genome-scale metabolic model of Synechococcus sp. KORDI-100: 3 reactions and 4 genes.
The model file names no subsystems; reactions are grouped by the subsystem or pathway that their identifiers have in BiGG, VMH, KEGG or MetaCyc, so a group may be only a fragment of its pathway.

1. D-Fructose-1,6-bisphosphate 1-phosphohydrolase, EC 3.1.3.11
   H2O + D-fructose-1,6-bisphosphate => Phosphate + D-fructose-6-phosphate  (cytosol)
   Genes: KR100_RS08700

2. D-fructose-1,6-bisphosphate D-glyceraldehyde-3-phosphate-lyase (glycerone-phosphate-forming), EC 4.1.2.13
   D-fructose-1,6-bisphosphate <=> Glycerone-phosphate + Glyceraldehyde3-phosphate  (cytosol)
   Genes: KR100_RS05880 or KR100_RS05875

3. (2R)-O-phospho-3-sulfolactate sulfo-lyase, EC 4.4.1.19
   Phosphoenolpyruvate + Sulfite => (2R)-Phosphosulfolactate  (cytosol)
   Genes: KR100_RS07625

Genes: KR100_RS08700, KR100_RS05880, KR100_RS05875, KR100_RS07625

Subsystem: Methane metabolism